AGORA2 Escherichia coli H397: Butanoate metabolism
Organism: Escherichia coli H397
11 reactions and 14 genes.

1. 2-hydroxyglutarate dehydrogenase, EC 1.1.99.2
   2-Oxoglutarate + proton + Nicotinamide adenine dinucleotide - reduced <-> 2-hydroxyglutarate + Nicotinamide adenine dinucleotide  (cytosol)
   Genes: WP_001332164.1 or WP_001331592.1

2. Acetyl-CoA:acetoacetyl-CoA transferase, reversible, EC 2.8.3.8
   Acetoacetyl-CoA + Acetate <-> Acetoacetate + Acetyl-CoA  (cytosol)
   Genes: (ESPG_RS22660 or ESPG_RS09045 or ESPG_RS19420) and (ESPG_RS22655 or ESPG_RS09045 or ESPG_RS19420)
   MetaNetX MNXR340

3. (R)-3-Hydroxybutanoate:NAD+ oxidoreductase, EC 1.1.1.30
   (R)-3-hydroxybutyrate + Nicotinamide adenine dinucleotide <-> Acetoacetate + proton + Nicotinamide adenine dinucleotide - reduced  (cytosol)
   Genes: ESPG_RS07970
   MetaNetX MNXR943

4. Acetyl-CoA:butyrate-CoA transferase, reversible, EC 2.8.3.8
   Acetate + Butanoyl-CoA <-> Acetyl-CoA + Butyrate  (cytosol)
   Genes: (ESPG_RS19420 or ESPG_RS09045 or ESPG_RS22655) and (ESPG_RS19420 or ESPG_RS22660 or ESPG_RS09045)
   MetaNetX MNXR980

5. glutaryl-CoA dehydrogenase, EC 1.3.8.6
   Flavin adenine dinucleotide oxidized + glutaryl-CoA(5-) + proton -> crotonoyl-CoA(4-) + Carbon dioxide + Flavin adenine dinucleotide reduced  (cytosol)
   MetaNetX MNXR83034

6. acyl-CoA dehydrogenase (butanoyl-CoA), EC 1.3.8.1
   crotonoyl-CoA(4-) + proton + Nicotinamide adenine dinucleotide - reduced <-> Butanoyl-CoA + Nicotinamide adenine dinucleotide  (cytosol)
   Genes: ESPG_RS17430
   MetaNetX MNXR410

7. malate decarboxylating oxidoreductase (decarboxylating), EC 1.1.1.83
   D-Malate + Nicotinamide adenine dinucleotide -> Carbon dioxide + Nicotinamide adenine dinucleotide - reduced + Pyruvate  (cytosol)
   Genes: ESPG_RS0124945 and ESPG_RS0124945
   MetaNetX MNXR3382

8. acetoacetyl-CoA reductase reversible
   Acetoacetyl-CoA + proton + Nicotinamide adenine dinucleotide phosphate - reduced -> (S)-3-hydroxybutanoyl-CoA(4-) + Nicotinamide adenine dinucleotide phosphate  (cytosol)
   Genes: WP_000982270.1 or WP_000982270.1

9. (S)-3-Hydroxybutanoyl-coa[c] 3-epimerase, EC 5.1.2.3
   (S)-3-hydroxybutanoyl-CoA(4-) <-> (R)-3-hydroxybutanoyl-CoA(4-)  (cytosol)
   Genes: (ESPG_RS00980 or ESPG_RS23220) or (ESPG_RS23220 or ESPG_RS00980)
   MetaNetX MNXR6494

10. succinate-semialdehyde dehydrogenase (NAD), reversible, EC 1.2.1.16, 1.2.1.24
   Water + Nicotinamide adenine dinucleotide + Succinic semialdehyde <-> 2 proton + Nicotinamide adenine dinucleotide - reduced + Succinate  (cytosol)
   Genes: ESPG_RS18730
   MetaNetX MNXR4909

11. succinate-semialdehyde dehydrogenase (NADP), reversible, EC 1.2.1.16
   Water + Nicotinamide adenine dinucleotide phosphate + Succinic semialdehyde <-> 2 proton + Nicotinamide adenine dinucleotide phosphate - reduced + Succinate  (cytosol)
   Genes: ESPG_RS08365
   MetaNetX MNXR4910

Genes: WP_001332164.1, WP_001331592.1, ESPG_RS00980, ESPG_RS23220, ESPG_RS22660, ESPG_RS09045, ESPG_RS19420, ESPG_RS22655, ESPG_RS17430, ESPG_RS07970, ESPG_RS0124945, WP_000982270.1, ESPG_RS18730, ESPG_RS08365